One subsystem of ViNE (diCenzo-GC/ViNE_Reconstruction), a genome-scale metabolic model of an organism or community that the file does not name: 7 reactions and 32 genes.

- Leave_ATP[C] + Leave_WATER[C] + Leave_L-ASPARTATE[C] + Leave_GLN[C] → Leave_PROTON[C] + Leave_AMP[C] + Leave_GLT[C] + Leave_PPI[C] + Leave_ASN[C] in the C. asparagine synthase (glutamine-hydrolysing), encoded by Leave_MtrunA17Chr2g0317901 or Leave_MtrunA17Chr5g0430381 or Leave_MtrunA17Chr1g0204611 or Leave_MtrunA17Chr3g0123991 or Leave_MtrunA17Chr2g0287881 or Leave_MtrunA17Chr5R0172900 or Leave_MtrunA17Chr5g0429171 or Leave_MtrunA17Chr3g0105311 or Leave_MtrunA17Chr1g0166351 or Leave_MtrunA17Chr2g0281901.
- Root_ATP[C] + Root_GLN[C] + Root_L-ASPARTATE[C] + Root_WATER[C] → Root_PROTON[C] + Root_GLT[C] + Root_ASN[C] + Root_PPI[C] + Root_AMP[C] in the C. asparagine synthase (glutamine-hydrolysing), encoded by Root_MtrunA17Chr2g0317901 or Root_MtrunA17Chr5g0430381 or Root_MtrunA17Chr1g0204611 or Root_MtrunA17Chr3g0123991 or Root_MtrunA17Chr2g0287881 or Root_MtrunA17Chr5R0172900 or Root_MtrunA17Chr5g0429171 or Root_MtrunA17Chr3g0105311 or Root_MtrunA17Chr1g0166351 or Root_MtrunA17Chr2g0281901.
- NoduleI_WATER[C] + NoduleI_ATP[C] + NoduleI_L-ASPARTATE[C] + NoduleI_GLN[C] → NoduleI_PROTON[C] + NoduleI_AMP[C] + NoduleI_GLT[C] + NoduleI_PPI[C] + NoduleI_ASN[C] in the C. asparagine synthase (glutamine-hydrolysing), encoded by NoduleI_MtrunA17Chr1g0204611 or NoduleI_MtrunA17Chr1g0166351 or NoduleI_MtrunA17Chr2g0281901.
- NoduleIId_WATER[C] + NoduleIId_ATP[C] + NoduleIId_L-ASPARTATE[C] + NoduleIId_GLN[C] → NoduleIId_PROTON[C] + NoduleIId_AMP[C] + NoduleIId_GLT[C] + NoduleIId_PPI[C] + NoduleIId_ASN[C] in the C. asparagine synthase (glutamine-hydrolysing), encoded by NoduleIId_MtrunA17Chr2g0317901 or NoduleIId_MtrunA17Chr1g0166351.
- NoduleIIp_WATER[C] + NoduleIIp_ATP[C] + NoduleIIp_L-ASPARTATE[C] + NoduleIIp_GLN[C] → NoduleIIp_PROTON[C] + NoduleIIp_AMP[C] + NoduleIIp_GLT[C] + NoduleIIp_PPI[C] + NoduleIIp_ASN[C] in the C. asparagine synthase (glutamine-hydrolysing), encoded by NoduleIIp_MtrunA17Chr2g0317901.
- NoduleIZ_WATER[C] + NoduleIZ_ATP[C] + NoduleIZ_L-ASPARTATE[C] + NoduleIZ_GLN[C] → NoduleIZ_PROTON[C] + NoduleIZ_AMP[C] + NoduleIZ_GLT[C] + NoduleIZ_PPI[C] + NoduleIZ_ASN[C] in the C. asparagine synthase (glutamine-hydrolysing), encoded by NoduleIZ_MtrunA17Chr2g0317901 or NoduleIZ_MtrunA17Chr5g0430381 or NoduleIZ_MtrunA17Chr3g0105311.
- NoduleIII_WATER[C] + NoduleIII_ATP[C] + NoduleIII_L-ASPARTATE[C] + NoduleIII_GLN[C] → NoduleIII_PROTON[C] + NoduleIII_AMP[C] + NoduleIII_GLT[C] + NoduleIII_PPI[C] + NoduleIII_ASN[C] in the C. asparagine synthase (glutamine-hydrolysing), encoded by NoduleIII_MtrunA17Chr2g0317901 or NoduleIII_MtrunA17Chr5g0430381 or NoduleIII_MtrunA17Chr3g0105311.

Genes: Leave_MtrunA17Chr2g0317901, Leave_MtrunA17Chr5g0430381, Leave_MtrunA17Chr1g0204611, Leave_MtrunA17Chr3g0123991, Leave_MtrunA17Chr2g0287881, Leave_MtrunA17Chr5R0172900, Leave_MtrunA17Chr5g0429171, Leave_MtrunA17Chr3g0105311, Leave_MtrunA17Chr1g0166351, Leave_MtrunA17Chr2g0281901, Root_MtrunA17Chr2g0317901, Root_MtrunA17Chr5g0430381, Root_MtrunA17Chr1g0204611, Root_MtrunA17Chr3g0123991, Root_MtrunA17Chr2g0287881, Root_MtrunA17Chr5R0172900, Root_MtrunA17Chr5g0429171, Root_MtrunA17Chr3g0105311, Root_MtrunA17Chr1g0166351, Root_MtrunA17Chr2g0281901, NoduleI_MtrunA17Chr1g0204611, NoduleI_MtrunA17Chr1g0166351, NoduleI_MtrunA17Chr2g0281901, NoduleIId_MtrunA17Chr2g0317901, NoduleIId_MtrunA17Chr1g0166351, NoduleIIp_MtrunA17Chr2g0317901, NoduleIZ_MtrunA17Chr2g0317901, NoduleIZ_MtrunA17Chr5g0430381, NoduleIZ_MtrunA17Chr3g0105311, NoduleIII_MtrunA17Chr2g0317901, NoduleIII_MtrunA17Chr5g0430381, NoduleIII_MtrunA17Chr3g0105311

Subsystem: asparagine biosynthesis I